Reactions with no subsystem in an organism or community that the file does not name (part 5 of 5)
Subsystem of bin_055 (David-Lee86/min-com-choc), a genome-scale metabolic model of an organism or community that the file does not name. It holds 700 reactions and 652 genes.

- S-adenosyl-L-methionine + an N-terminal-PPK-[protein] => S-adenosyl-L-homocysteine + an N terminal N-methyl-PPK-[protein] + H+ in the cytosol. RXN-13227, no gene assigned.
- S-adenosyl-L-methionine + an N terminal N-methyl-PPK-[protein] => S-adenosyl-L-homocysteine + an N terminal N,N-dimethyl-PPK-[protein] + H+ in the cytosol. RXN-13228, no gene assigned.
- 6-phospho D-glucono-1,5-lactone + H2O => H+ + D-gluconate 6-phosphate in the cytosol. 6-Phospho-D-glucono-1,5-lactone lactonohydrolase, encoded by bin_055_contig39_255237_256202_+.
- 3 S-adenosyl-L-methionine + an N-terminal-(A/S)PK-[protein] => 3 S-adenosyl-L-homocysteine + an N terminal N,N,N-trimethyl-(A/S)PK-[protein] + 3 H+ in the cytosol. RXN-13225, encoded by bin_055_contig4_44398_45096_+.
- S-adenosyl-L-methionine + an N-terminal-(A/S)PK-[protein] => S-adenosyl-L-homocysteine + an N terminal N-methyl-(A/S)PK-[protein] + H+ in the cytosol. protein N-terminal methyltransferase, no gene assigned.
- S-adenosyl-L-methionine + an N terminal N-methyl-(A/S)PK-[protein] => S-adenosyl-L-homocysteine + an N terminal N,N-dimethyl-(A/S)PK-[protein] + H+ in the cytosol. protein N-terminal methyltransferase, no gene assigned.
- S-adenosyl-L-methionine + an N terminal N,N-dimethyl-(A/S)PK-[protein] => S-adenosyl-L-homocysteine + an N terminal N,N,N-trimethyl-(A/S)PK-[protein] + H+ in the cytosol. RXN-13224, no gene assigned.
- a peptide with an N-terminal Xaa-L-proline + H2O => a proteinogenic amino acid + a peptide with an N-terminal L-proline + H+ in the cytosol. 3.4.11.1-RXN, encoded by (bin_055_contig28_233581_235089_+) or (bin_055_contig28_235056_236807_+).
- chorismate + ammonia + H+ => 4-amino-4-deoxychorismate + H2O in the cytosol. RXN-22713, no gene assigned.
- 1-[18-hydroxyoeoyl]-2-[18-hydroxy-lioleoyl]-sn-glycerol 3-phosphate + H2O <=> 1-[18-hydroxyoeoyl]-2-[18-hydroxy-linoleoyl]-sn-glycerol + phosphate in the cytosol. phosphatidate phosphatase, encoded by (bin_055_contig39_26236_26814_+) or (bin_055_contig39_25053_25757_+) or (bin_055_contig39_25943_26266_+).
- S-adenosyl-L-methionine + a cytosine2870 in 25S rRNA => S-adenosyl-L-homocysteine + a 5-methylcytosine2870 in 25S rRNA + H+ in the cytosol. RXN-15843, encoded by bin_055_contig39_87886_89733_+.
- a peptide with an N-terminal Xaa-L-proline + H2O => a proteinogenic amino acid + a peptide with an N-terminal L-proline + H+ in the cytosol. 3.4.11.1-RXN, encoded by (bin_055_contig28_233581_235089_+) or (bin_055_contig28_235056_236807_+).
- a 2-acyl-1-alkyl-sn-glycerol 3-phosphate + H2O => a 2-acyl-1-alkyl-sn-glycerol + phosphate in the cytosol. phosphatidate phosphatase, encoded by (bin_055_contig39_26236_26814_+) or (bin_055_contig39_25053_25757_+) or (bin_055_contig39_25943_26266_+).
- a 2-acyl-1-alkyl-sn-glycerol + CDP-choline => a plasmanylcholine + CMP + H+ in the cytosol. RXN-17733, encoded by (bin_055_contig40_45559_46302_-) or (bin_055_contig40_46687_46824_-).
- a 2-acyl-1-alkyl-sn-glycerol + CDP-ethanolamine => a plasmanylethanolamine + CMP + H+ in the cytosol. RXN-17731, encoded by (bin_055_contig40_45559_46302_-) or (bin_055_contig40_46687_46824_-).
- 1-stearoyl-2-palmitoyl-sn-glycerol 3-phosphate + H2O <=> 1-stearoyl-2-palmitoyl-sn-glycerol + phosphate in the cytosol. phosphatidate phosphatase, encoded by (bin_055_contig39_26236_26814_+) or (bin_055_contig39_25053_25757_+) or (bin_055_contig39_25943_26266_+).
- a 1-acyl-2-arachidonoyl-sn-glycerol 3-phosphate + H2O => an 1-acyl-2-arachidonoyl-sn-glycerol + phosphate in the cytosol. phosphatidate phosphatase, encoded by (bin_055_contig39_26236_26814_+) or (bin_055_contig39_25053_25757_+) or (bin_055_contig39_25943_26266_+).
- an 1-acyl-2-arachidonoyl-sn-glycerol + CDP-choline => a 1-acyl-2-arachidonoyl-phosphatidylcholine + CMP + H+ in the cytosol. RXN-20533, encoded by (bin_055_contig40_45559_46302_-) or (bin_055_contig40_46687_46824_-).
- ribitol + NAD+ <=> D-ribulose + NADH + H+ in the cytosol. Ribitol:NAD+ 2-oxidoreductase, encoded by (bin_055_contig4_40391_40945_-) or (bin_055_contig4_40969_41352_-).
- a 1-arachidonoyl-2-acyl-sn-glycerol 3-phosphate + H2O => a 1-arachidonoyl-2-acyl-sn-glycerol + phosphate in the cytosol. phosphatidate phosphatase, encoded by (bin_055_contig39_26236_26814_+) or (bin_055_contig39_25053_25757_+) or (bin_055_contig39_25943_26266_+).
- a 1-arachidonoyl-2-acyl-sn-glycerol + CDP-choline => a 1-arachidonoyl-2-acyl-sn-glycero-3-phosphocholine + CMP + H+ in the cytosol. RXN-20511, encoded by (bin_055_contig40_45559_46302_-) or (bin_055_contig40_46687_46824_-).
- a 1-palmitoyl-2-acyl-sn-glycerol 3-phosphate + H2O => a 1-palmitoyl-2-acyl-sn-glycerol + phosphate in the cytosol. phosphatidate phosphatase, encoded by (bin_055_contig39_26236_26814_+) or (bin_055_contig39_25053_25757_+) or (bin_055_contig39_25943_26266_+).
- CDP-choline + a 1-palmitoyl-2-acyl-sn-glycerol => a 1-palmitoyl-2-acyl-sn-glycero-3-phosphocholine + CMP + H+ in the cytosol. RXN-20567, encoded by (bin_055_contig40_45559_46302_-) or (bin_055_contig40_46687_46824_-).
- a peptide with an N-terminal L-lysine + H2O => L-lysine + a peptide in the cytosol. RXN-18719, encoded by bin_055_contig4_3641_5332_-.
- S-adenosyl-L-methionine + carnosine => H+ + S-adenosyl-L-homocysteine + anserine in the cytosol. S-Adenosyl-L-methionine:carnosine N-methyltransferase, encoded by bin_055_contig39_28311_29513_+.
- ATP + a [MAP kinase kinase]-(L-serine/L-threonine) => ADP + a [MAP kinase kinase] (L-serine/L-threonine) phosphate + H+ in the cytosol. 2.7.11.25-RXN, encoded by (bin_055_contig39_248530_250362_-) or (bin_055_contig39_245628_247169_-) or (bin_055_contig39_248235_248528_-) or (bin_055_contig39_247243_248163_-).
- a plastoquinone [cytosol] + 2 e- [cytosol] + 2 H+ [extracellular] => a plastoquinol [cytosol]. RXN-12648, no gene assigned.
- caldariellaquinone + 2 H+ + 2 e- => caldariellaquinol in the cytosol. RXN-14451, no gene assigned.
- menaquinone-9 + 2 H+ + 2 e- => menaquinol-9 in the cytosol. RXN-21404, no gene assigned.
- a [lipoyl-carrier protein]-N6-[(R)-dihydrolipoyl]-L-lysine + NAD+ => a [lipoyl-carrier protein]-N6-[(R)-lipoyl]-L-lysine + NADH + H+ in the cytosol. LDP-Glc, encoded by (bin_055_contig31_164491_165522_+) or (bin_055_contig28_84284_84487_-) or (bin_055_contig28_85608_85787_-) or (bin_055_contig31_165516_165989_+) or (bin_055_contig28_84502_85584_-).
- ubiquinone-6 + 2 H+ + 2 e- => ubiquinol-6 in the cytosol. RXN0-5244-yeast, no gene assigned.
- an electron-transfer quinone + 2 H+ + 2 e- => an electron-transfer quinol in the cytosol. RXN0-5259, no gene assigned.
- a ubiquinone + 2 H+ + 2 e- => a ubiquinol in the cytosol. RXN0-5244, no gene assigned.
- an [apo BCAA dehydrogenase E2 protein] N6-dihydrolipoyl-L-lysine + NAD+ <=> a [BCAA dehydrogenase E2 protein] N6-lipoyl-L-lysine + NADH + H+ in the cytosol. RXN-7719, encoded by (bin_055_contig31_164491_165522_+) or (bin_055_contig28_84284_84487_-) or (bin_055_contig28_85608_85787_-) or (bin_055_contig31_165516_165989_+) or (bin_055_contig28_84502_85584_-).
- H2O [cytosol] + a polar amino acid [extracellular] + ATP [cytosol] => phosphate [cytosol] + a polar amino acid [cytosol] + ADP [cytosol]. L-Glutamate-ABC transport, encoded by bin_055_contig42_80677_81318_+.
- a carboxypeptidase C substrate + H2O => a peptide + a proteinogenic amino acid in the cytosol. 3.4.11.1-RXN, encoded by bin_055_contig4_261931_263457_-.
- S-adenosyl-L-methionine + adenine2142 in 25S rRNA => N1-methyladenine2142 in 25S rRNA + S-adenosyl-L-homocysteine + H+ in the cytosol. RXN-14549, encoded by bin_055_contig4_251146_252102_+.
- ethanol + hydrogen peroxide => 2 H2O + acetaldehyde in the cytosol. RXN66-1, encoded by bin_055_contig25_231831_232877_+.
- a 2-oxo carboxylate + H+ => an aldehyde + CO2 in the cytosol. 2-oxo-acid carboxy-lyase, encoded by (bin_055_contig25_227960_229240_-) or (bin_055_contig25_229237_229650_-).
- a peptidyl-[tRNA] + a charged tRNA => a peptidyl-aminoacyl-[tRNA] + an uncharged tRNA in the cytosol. peptidyltransferase, encoded by bin_055_contig39_186314_187240_-.
- 1-kestotriose + sucrose => 1,6-kestotetraose + D-glucopyranose in the cytosol. RXN-1804, encoded by bin_055_contig27_59428_60675_+.
- 2-oxovalerate + H+ <=> 1-butanal + CO2 in the cytosol. RXN-14985, encoded by (bin_055_contig25_227960_229240_-) or (bin_055_contig25_229237_229650_-).
- a 3-oxoacyl-CoA + coenzyme A => an acyl-CoA + acetyl-CoA in the cytosol. acetyl-CoA C-acyltransferase, encoded by (bin_055_contig28_63679_64374_+) or (bin_055_contig28_64497_64874_+).
- acetyl-CoA + a malonyl-[acp] + H+ <=> an acetoacetyl-[acp] + coenzyme A + CO2 in the cytosol. beta-ketoacyl-ACP synthase (2), encoded by (bin_055_contig24_143949_144923_+) or (bin_055_contig24_117798_118772_+).
- acetyl-CoA + a [histone]-L-lysine => a [histone]-N6-acetyl-L-lysine + coenzyme A + H+ in the cytosol. HISTONE-ACETYLTRANSFERASE-RXN, encoded by (bin_055_contig16_15124_15633_+) or (bin_055_contig16_130042_130764_-) or (bin_055_contig28_120285_121409_+) or (bin_055_contig16_14618_14851_+).
- a [histone]-N6-acetyl-L-lysine + H2O => a [histone]-L-lysine + acetate in the cytosol. histone deacetylase, encoded by (bin_055_contig39_158239_160257_+) or (bin_055_contig28_249084_249350_-) or (bin_055_contig28_249374_249994_-) or (bin_055_contig28_91992_92582_-) or (bin_055_contig28_248813_249070_-) or (bin_055_contig28_91511_91840_-).
- acetyl-CoA + an N-terminal-L-seryl-[histone H2A] => an N-terminal Nα-acetyl-L-seryl-[histone H2A] + coenzyme A + H+ in the cytosol. RXN-17865, encoded by bin_055_contig16_130042_130764_-.
- an N-terminal L-alanyl-[S5 protein of 30S ribosome] + acetyl-CoA => an N-terminal N-acetyl-L-alanyl-[S5 protein of 30S ribosome] + coenzyme A + H+ in the cytosol. RXN-18434, encoded by (bin_055_contig24_201829_202245_+) or (bin_055_contig24_201288_201839_+).
- acetyl-CoA + (S)-2,3,4,5-tetrahydrodipicolinate + H2O <=> coenzyme A + L-2-acetamido-6-oxoheptanedioate in the cytosol. Acetyl-CoA:L-2,3,4,5-tetrahydrodipicolinate N2-acetyltransferase, encoded by bin_055_contig42_124283_124993_+.
- acetyl-CoA + an N-terminal-L-seryl-[histone H4] <=> an N-terminal Nα-acetyl-L-seryl-[histone H4] + coenzyme A + H+ in the cytosol. RXN-17866, encoded by bin_055_contig16_130042_130764_-.
- acetyl-CoA + an N-terminal L-alanyl-[S18 protein of 30S ribosome] => an N-terminal N-acetyl-L-alanyl-[S18 protein of 30S ribosome] + coenzyme A + H+ in the cytosol. acetyl-CoA:ribosomal-protein-L-alanine N-acetyltransferase, encoded by (bin_055_contig24_201829_202245_+) or (bin_055_contig24_201288_201839_+).
- acetyl-CoA + dihydrolipoamide => coenzyme A + S-acetyldihydrolipoamide in the cytosol. acetyl-CoA:enzyme N6-(dihydrolipoyl)lysine S-acetyltransferase, encoded by bin_055_contig39_68906_70354_+.
- 2 acetyl-CoA <=> acetoacetyl-CoA + coenzyme A in the cytosol. Acetyl-CoA:acetyl-CoA C-acetyltransferase, encoded by (bin_055_contig28_63679_64374_+) or (bin_055_contig28_64497_64874_+) or (bin_055_contig24_122031_123263_+).
- a [protein] S-acetyl-L-cysteine + acetyl-CoA <=> acetoacetyl-CoA + a [protein]-L-cysteine in the cytosol. RXN-20155, no gene assigned.
- palmitoyl-CoA + a [protein]-L-cysteine => a [protein]-S-palmitoyl-L-cysteine + coenzyme A in the cytosol. RXN-14554, encoded by (bin_055_contig36_104061_104198_-) or (bin_055_contig27_30499_31509_+) or (bin_055_contig36_104353_105261_-).
- acetyl-CoA + a [protein]-L-cysteine <=> a [protein] S-acetyl-L-cysteine + coenzyme A in the cytosol. RXN-20154, no gene assigned.
- a 3-oxoacyl-CoA + a [protein]-L-cysteine => a [protein] S-acyl-L-cysteine + acetyl-CoA in the cytosol. RXN-20150, no gene assigned.
- a [protein] S-acyl-L-cysteine + coenzyme A => a [protein]-L-cysteine + an acyl-CoA in the cytosol. RXN-20152, no gene assigned.
- 2,5-diamino-6-(5-phospho-D-ribosylamino)pyrimidin-4(3H)-one + NADPH + H+ => 2,5-diamino-6-(5-phospho-D-ribitylamino)pyrimidin-4(3H)-one + NADP+ in the cytosol. 2,5-diamino-6-ribosylamino-4(3H)-pyrimidinone 5'-phosphate reductase (nadph), encoded by bin_055_contig4_230979_231713_-.
- H2O + D-mannitol 1-phosphate => phosphate + D-mannitol in the cytosol. D-Mannitol-1-phosphate phosphohydrolase, no gene assigned.
- S-adenosyl-L-methionine + cycloartenol => H+ + S-adenosyl-L-homocysteine + 24-methylenecycloartanol in the cytosol. rxn07312, encoded by bin_055_contig16_273572_274750_+.
- a reduced factor 420 + NADP+ <=> an oxidized factor 420 + NADPH + H+ in the cytosol. 8-OH-5dFl:NADPH oxidoreductase, encoded by bin_055_contig24_226023_226442_-.
- S-adenosyl-L-methionine + L-homocysteine => L-methionine + S-adenosyl-L-homocysteine + H+ in the cytosol. S-Adenosyl-L-methionine:L-homocysteine S-methyltransferase, encoded by (bin_055_contig24_104357_105271_-) or (bin_055_contig17_2582_3604_-).
- GDP-α-D-mannose + Man9GlcNAc2-[protein] (isomer 9A1,2,3,4B1,3) => a [protein]-L-asparagine-[(mannosyl)10(N-acetylglucosaminyl)2] (isomer 8A1,2,3,4B1,2,4) + GDP + H+ in the cytosol. RXN-18915, encoded by (bin_055_contig25_19999_20169_-) or (bin_055_contig25_20166_21212_-) or (bin_055_contig39_244997_245389_+) or (bin_055_contig39_243729_245000_+) or (bin_055_contig28_26295_27224_-).
- D-sorbitol 6-phosphate + H2O => D-sorbitol + phosphate in the cytosol. Sorbitol-6-phosphate phosphohydrolase, no gene assigned.
- D-threo-isocitrate + NAD+ => 2-oxoglutarate + CO2 + NADH in the cytosol. Beta-ketoglutaric-isocitric carboxylase, encoded by (bin_055_contig39_128955_129293_-) or (bin_055_contig39_129305_130036_-) or (bin_055_contig39_186314_187240_-).
- ATP + [a DNA-directed RNA-polymerase] => ADP + phospho-[DNA-directed RNA-polymerase] in the cytosol. ATP:[DNA-directed RNA polymerase] phosphotransferase, encoded by (bin_055_contig28_38638_39606_-) or (bin_055_contig28_39534_40304_-) or (bin_055_contig29_189153_190082_+) or (bin_055_contig29_190123_190404_+).
- ATP + a [protein]-(L-serine/L-threonine) => ADP + a [protein] (L-serine/L-threonine) phosphate + H+ in the cytosol. 2.7.11.13-RXN, encoded by (bin_055_contig29_68003_68335_-) or (bin_055_contig29_226832_227755_-) or (bin_055_contig29_90782_91549_+) or (bin_055_contig26_54232_55419_+) or (bin_055_contig25_152189_153295_+) or (bin_055_contig28_57605_58513_-) or (bin_055_contig31_99785_99913_+) or (bin_055_contig29_155122_155592_-) or (bin_055_contig29_254357_256987_+) or (bin_055_contig40_82285_82920_-) or (bin_055_contig25_170366_171475_+) or (bin_055_contig25_49405_49860_+) or (bin_055_contig39_162350_162547_-) or (bin_055_contig31_193210_196767_+) or (bin_055_contig4_271070_273256_-) or (bin_055_contig27_24723_25163_+) or (bin_055_contig28_66269_67516_-) or (bin_055_contig39_248235_248528_-) or (bin_055_contig4_28951_30354_-) or (bin_055_contig4_267577_270651_-) or (bin_055_contig28_232186_233127_+) or (bin_055_contig39_245628_247169_-) or (bin_055_contig29_74769_75980_-) or (bin_055_contig29_133755_135890_+) or (bin_055_contig40_27637_28242_+) or (bin_055_contig17_50462_52000_-) or (bin_055_contig25_50850_51686_+) or (bin_055_contig29_155616_156542_-) or (bin_055_contig31_99931_101124_+) or (bin_055_contig40_142899_143288_+) or (bin_055_contig4_218216_219112_-) or (bin_055_contig28_39534_40304_-) or (bin_055_contig29_90499_90816_+) or (bin_055_contig39_235369_237069_+) or (bin_055_contig36_112094_112837_-) or (bin_055_contig36_97028_97735_-) or (bin_055_contig29_140234_141430_-) or (bin_055_contig28_306636_307058_+) or (bin_055_contig29_189153_190082_+) or (bin_055_contig39_247243_248163_-) or (bin_055_contig31_196896_198530_+) or (bin_055_contig29_137018_137824_-) or (bin_055_contig4_270735_270941_-) or (bin_055_contig25_49839_50084_+) or (bin_055_contig29_190123_190404_+) or (bin_055_contig29_64291_66834_-) or (bin_055_contig28_313094_313468_+) or (bin_055_contig28_306236_306694_+) or (bin_055_contig29_227962_228387_-) or (bin_055_contig16_255617_257536_+) or (bin_055_contig28_38638_39606_-) or (bin_055_contig29_211578_213245_+) or (bin_055_contig36_197824_199986_-) or (bin_055_contig39_273433_276114_+) or (bin_055_contig40_28689_29111_+) or (bin_055_contig40_231061_232515_+) or (bin_055_contig36_199986_200903_-) or (bin_055_contig26_41644_42774_+) or (bin_055_contig40_140281_142857_+) or (bin_055_contig4_267107_267526_-) or (bin_055_contig4_266343_267059_-) or (bin_055_contig28_313631_314785_+) or (bin_055_contig40_82994_85036_-) or (bin_055_contig25_245037_246554_+) or (bin_055_contig27_23971_24642_+) or (bin_055_contig31_188737_189582_+) or (bin_055_contig29_137830_139221_-) or (bin_055_contig29_133207_133758_+) or (bin_055_contig36_96226_96918_-) or (bin_055_contig40_81795_82004_-) or (bin_055_contig29_66945_67967_-) or (bin_055_contig29_74170_74742_-) or (bin_055_contig39_248530_250362_-) or (bin_055_contig26_139058_140728_-) or (bin_055_contig28_305857_306150_+) or (bin_055_contig40_139943_140254_+) or (bin_055_contig29_258353_258883_+) or (bin_055_contig29_61760_64285_-) or (bin_055_contig31_188478_188801_+) or (bin_055_contig26_138297_138890_-) or (bin_055_contig36_112851_114722_-) or (bin_055_contig29_257145_258275_+) or (bin_055_contig16_62894_64993_+) or (bin_055_contig39_160633_161001_-) or (bin_055_contig40_129995_133084_+) or (bin_055_contig29_68481_69062_-) or (bin_055_contig28_233166_233351_+) or (bin_055_contig27_21971_24052_+) or (bin_055_contig39_161067_162323_-).
- a 1,6-β-D-glucan + H2O => a (1→6)-β-linked oligosaccharide in the cytosol. glucan endo-1,6-beta-glucosidase, encoded by (bin_055_contig36_7700_8206_-) or (bin_055_contig36_8241_9047_-).
- ATP + a 1,2-diacyl-sn-glycerol => H+ + a phosphatidate + ADP in the cytosol. diacylglycerol kinase, encoded by (bin_055_contig36_71785_72375_-) or (bin_055_contig36_71034_71702_-) or (bin_055_contig36_70343_70936_-).
- S-adenosyl-L-methionine + a cytidine1402 in 16S rRNA => S-adenosyl-L-homocysteine + a 2'-O-methylcytidine1402 in 16S rRNA + H+ in the cytosol. 16S rRNA (cytidine1402-2'-O)-methyltransferase, encoded by bin_055_contig24_79419_80336_+.
- S-adenosyl-L-methionine + a guanine9 in tRNA => an N1-methylguanine9 in tRNA + S-adenosyl-L-homocysteine + H+ in the cytosol. S-adenosyl-L-methionine:tRNA (guanine9-N1)-methyltransferase, encoded by bin_055_contig9_3764_4570_-.
- O-acetyl-L-serine + hydrogen selenide => L-selenocysteine + acetate + H+ in the cytosol. O3-Acetyl-L-serine acetate-lyase (adding hydrogen sulfide), encoded by (bin_055_contig36_4462_5796_-) or (bin_055_contig25_107730_108911_+).
- S-adenosyl-L-methionine + a cytosine2278 in 25S rRNA => S-adenosyl-L-homocysteine + a 5-methylcytosine2278 in 25S rRNA + H+ in the cytosol. RXN-15844, encoded by bin_055_contig39_156440_157912_-.
- H2O + a protein => 2 a peptide + 2 H+ in the cytosol. 3.4.21.92-RXN, encoded by (bin_055_contig24_190131_190553_+) or (bin_055_contig24_190550_190957_+).
- prephenate + NADP+ => 3-(4-hydroxyphenyl)pyruvate + CO2 + NADPH in the cytosol. Prephenate:NADP+ oxidoreductase(decarboxylating), encoded by bin_055_contig4_208002_209129_+.
- 2 S-adenosyl-L-methionine + a guanine26 in tRNA => an N2dimethylguanine26 in tRNA + 2 S-adenosyl-L-homocysteine + 2 H+ in the cytosol. S-adenosyl-L-methionine:tRNA (guanine26-N2)-dimethyltransferase, encoded by (bin_055_contig27_20130_20483_-) or (bin_055_contig27_18820_20190_-).
- ATP + a protein containing an (L-serine/L-threonine)-L-proline motif => ADP + a protein containing a phosphorylated (L-serine/L-threonine)-L-proline motif + H+ in the cytosol. 2.7.11.13-RXN, encoded by (bin_055_contig28_232186_233127_+) or (bin_055_contig29_155616_156542_-) or (bin_055_contig29_155122_155592_-) or (bin_055_contig40_231061_232515_+) or (bin_055_contig28_233166_233351_+) or (bin_055_contig25_152189_153295_+).
- ATP + UTP + ammonia => ADP + phosphate + CTP + H+ in the cytosol. UTP:ammonia ligase(ADP-forming), no gene assigned.
- CTP + 2 hydroxyl radical => 5-hydroxy-CTP + H2O in the cytosol. RXN0-7080, no gene assigned.
- CTP + a 1-acyl-2-arachidonoyl-sn-glycerol 3-phosphate + H+ => a CDP-1-acyl-2-arachidonoyl-glycerol + diphosphate in the cytosol. RXN-20524, encoded by (bin_055_contig25_161915_162838_+) or (bin_055_contig17_37725_39083_+).
- CTP + a 2,3,4-saturated 1,2-diacyl-sn-glycerol 3-phosphate + H+ => diphosphate + a CDP-2,3,4-saturated-diacylglycerol in the cytosol. phosphatidate cytidylyltransferase, encoded by (bin_055_contig25_161915_162838_+) or (bin_055_contig17_37725_39083_+).
- (R)-4'-phosphopantothenate + CTP + H+ => (R)-4'-phosphopantothenoyl-cytidylate + diphosphate in the cytosol. RXN-22914, no gene assigned.
- a [protein]-L-histidine + 2,3-diphospho-D-glycerate <=> a [protein]-Nπ-phospho-L-histidine + 2/3-phospho-D-glycerate in the cytosol. RXN-15509, no gene assigned.
- a [protein]-Nπ-phospho-L-histidine + 2/3-phospho-D-glycerate <=> a [protein]-L-histidine + 2,3-diphospho-D-glycerate in the cytosol. RXN-15512, no gene assigned.
- a [protein]-L-histidine + 2,3-diphospho-D-glycerate <=> a [protein]-Nπ-phospho-L-histidine + 3-phospho-D-glycerate in the cytosol. RXN-15511, no gene assigned.
- 3-phospho-D-glycerate + NAD+ <=> H+ + 3-phosphooxypyruvate + NADH in the cytosol. 3-Phospho-D-glycerate:NAD+ 2-oxidoreductase, encoded by bin_055_contig26_107672_109081_+.
- a [protein]-Nπ-phospho-L-histidine + 2-phospho-D-glycerate <=> a [protein]-L-histidine + 2,3-diphospho-D-glycerate in the cytosol. RXN-15510, no gene assigned.
- S-adenosyl-L-methionine + a [protein]-L-histidine => S-adenosyl-L-homocysteine + a [protein] Nτ-methyl-histidine + H+ in the cytosol. S-adenosyl methionine:protein-histidine N-methyltransferase, encoded by (bin_055_contig26_168248_168538_-) or (bin_055_contig26_167406_168173_-).
- a [protein]-L-histidine + ATP => a [protein]-N-phospho-L-histidine + ADP + H+ in the cytosol. 2.7.13.3-RXN, encoded by bin_055_contig24_188752_190059_+.
- N-acetyl-D-glucosamine 1,6-bisphosphate + a phosphoacetylglucosamine mutase <=> a phosphorylated phosphoacetylglucosamine mutase + N-acetyl-α-D-glucosamine 1-phosphate in the cytosol. RXN-16426, no gene assigned.
- a phosphorylated phosphoacetylglucosamine mutase + N-acetyl-D-glucosamine 6-phosphate <=> N-acetyl-D-glucosamine 1,6-bisphosphate + a phosphoacetylglucosamine mutase in the cytosol. RXN-16425, no gene assigned.
- preuroporphyrinogen => uroporphyrinogen-I + H2O in the cytosol. rxn02265, no gene assigned.
- 4-(methylsulfanyl)-2-oxobutanoate + hydroxyl radical => ethene + methanethiol + 2 CO2 in the cytosol. RXN-12539, no gene assigned.
- O-acetyl-L-homoserine + methanethiol => L-methionine + acetate + H+ in the cytosol. O-Acetyl-L-homoserine acetate-lyase (adding methanethiol), encoded by bin_055_contig36_4462_5796_-.
- a nucleoside triphosphate + a ribonucleic acid => diphosphate + a ribonucleic acid in the cytosol. DNA-DIRECTED-RNA-POLYMERASE-RXN, encoded by (bin_055_contig31_204799_207480_-) or (bin_055_contig10_3749_4423_+) or (bin_055_contig10_134_547_+) or (bin_055_contig31_207666_208661_-) or (bin_055_contig10_590_1060_+) or (bin_055_contig10_1830_2078_+) or (bin_055_contig10_1126_1824_+) or (bin_055_contig28_146399_147208_-) or (bin_055_contig10_4849_6306_+) or (bin_055_contig24_59996_63616_+) or (bin_055_contig10_3381_3842_+) or (bin_055_contig10_3029_3250_+) or (bin_055_contig24_63640_67296_+) or (bin_055_contig28_143598_146420_-) or (bin_055_contig39_199343_199633_-) or (bin_055_contig10_6881_8908_+) or (bin_055_contig39_199660_200295_-).
- a 1,3-α-D-glucan + H2O => a 1,3-α-D-glucan + D-glucopyranose in the cytosol. 3.2.1.84-RXN, encoded by (bin_055_contig4_100921_102456_+) or (bin_055_contig4_100593_100910_+) or (bin_055_contig4_102471_103490_+).
- a kinesin-microtubules complex + ATP + H2O => a kinesin-microtubules complex + ADP + phosphate + H+ in the cytosol. minus-end-directed microtubule motor, encoded by (bin_055_contig28_375580_376779_-) or (bin_055_contig28_376955_377767_-).
- a [hydroxymethylbilane synthase] ES3 intermediate + porphobilinogen => a [hydroxymethylbilane synthase] ES4 intermediate + ammonium in the cytosol. RXN-21524, no gene assigned.
- a [hydroxymethylbilane synthase] ES4 intermediate + H2O => preuroporphyrinogen + a holo-[hydroxymethylbilane synthase] in the cytosol. RXN-21525, no gene assigned.
- a holo-[hydroxymethylbilane synthase] + porphobilinogen => a holo [hydroxymethylbilane synthase] ES intermediate + ammonium in the cytosol. RXN-21526, no gene assigned.
- a holo [hydroxymethylbilane synthase] ES intermediate + porphobilinogen => a [hydroxymethylbilane synthase] ES2 intermediate + ammonium in the cytosol. RXN-21527, no gene assigned.
- a [hydroxymethylbilane synthase] ES2 intermediate + porphobilinogen => a [hydroxymethylbilane synthase] ES3 intermediate + ammonium in the cytosol. RXN-21523, no gene assigned.
- 4 a reduced plastocyanin [cytosol] + dioxygen [extracellular] + 8 H+ [extracellular] => 4 H+ [cytosol] + 4 an oxidized plastocyanin [cytosol] + 2 H2O [extracellular]. cytochrome-c oxidase, encoded by (bin_055_contig26_168814_169269_-) or (bin_055_contig39_103135_103527_+) or (bin_055_contig40_191490_191765_-).
- an oxidized plastocyanin + e- => a reduced plastocyanin in the cytosol. RXN-12647, no gene assigned.
- a glycogen + H2O => a glycogen + D-glucopyranose in the cytosol. 3.2.1.3-RXN, encoded by bin_055_contig26_145003_146652_-.
- D-glucopyranose 6-phosphate + H2O => D-glucopyranose + phosphate in the cytosol. D-Glucose-6-phosphate phosphohydrolase, no gene assigned.
- a 2'-deoxyribonucleoside 5'-triphosphate + a deoxyribonucleic acid => a deoxyribonucleic acid + 2 phosphate in the cytosol. RXN-20927, encoded by (bin_055_contig19_3486_3788_-) or (bin_055_contig29_2559_4277_+) or (bin_055_contig26_2963_5602_+) or (bin_055_contig20_3570_3749_-) or (bin_055_contig27_21170_21328_+) or (bin_055_contig4_19058_19663_-) or (bin_055_contig42_109697_110830_+) or (bin_055_contig36_3_1514_+) or (bin_055_contig16_656_1150_-) or (bin_055_contig20_2269_2751_-) or (bin_055_contig20_1967_2272_-) or (bin_055_contig29_4365_4637_+) or (bin_055_contig39_7552_8007_+) or (bin_055_contig36_1511_3280_+) or (bin_055_contig19_3764_4081_-) or (bin_055_contig26_1864_2754_+) or (bin_055_contig24_74562_76235_+) or (bin_055_contig27_20853_21128_+) or (bin_055_contig24_78450_79412_+) or (bin_055_contig20_1494_1943_-) or (bin_055_contig39_8250_11957_+) or (bin_055_contig24_9191_10324_-) or (bin_055_contig20_2961_3362_-) or (bin_055_contig24_76219_76605_+) or (bin_055_contig19_1922_2596_-).
- a 2'-deoxyribonucleoside 5'-triphosphate + a deoxyribonucleic acid => diphosphate + a deoxyribonucleic acid in the cytosol. DNA-DIRECTED-DNA-POLYMERASE-RXN, encoded by (bin_055_contig19_3486_3788_-) or (bin_055_contig29_2559_4277_+) or (bin_055_contig26_2963_5602_+) or (bin_055_contig20_3570_3749_-) or (bin_055_contig27_21170_21328_+) or (bin_055_contig42_109697_110830_+) or (bin_055_contig4_19058_19663_-) or (bin_055_contig36_3_1514_+) or (bin_055_contig16_656_1150_-) or (bin_055_contig20_2269_2751_-) or (bin_055_contig20_1967_2272_-) or (bin_055_contig29_4365_4637_+) or (bin_055_contig39_7552_8007_+) or (bin_055_contig36_1511_3280_+) or (bin_055_contig19_3764_4081_-) or (bin_055_contig26_1864_2754_+) or (bin_055_contig24_74562_76235_+) or (bin_055_contig27_20853_21128_+) or (bin_055_contig24_78450_79412_+) or (bin_055_contig20_1494_1943_-) or (bin_055_contig39_8250_11957_+) or (bin_055_contig24_9191_10324_-) or (bin_055_contig20_2961_3362_-) or (bin_055_contig24_76219_76605_+) or (bin_055_contig19_1922_2596_-).
- a 2'-deoxyribonucleoside 5'-triphosphate + a deoxyribonucleic acid => diphosphate + a deoxyribonucleic acid in the cytosol. RNA-directed DNA polymerase, encoded by (bin_055_contig36_3_1514_+) or (bin_055_contig29_2559_4277_+) or (bin_055_contig16_656_1150_-) or (bin_055_contig26_2963_5602_+) or (bin_055_contig36_1511_3280_+) or (bin_055_contig26_1864_2754_+) or (bin_055_contig29_4365_4637_+).
- a phosphorylated phosphoglucomutase + α-D-glucopyranose 1-phosphate <=> α-D-glucose 1,6-bisphosphate + a phosphoglucomutase in the cytosol. RXN-16997, no gene assigned.
- α-D-glucose 1,6-bisphosphate + a phosphoglucomutase <=> D-glucopyranose 6-phosphate + a phosphorylated phosphoglucomutase in the cytosol. RXN-16998, no gene assigned.
- a myosin-actin complex + ATP + H2O => a myosin-actin complex + ADP + phosphate + H+ in the cytosol. microfilament motor, encoded by (bin_055_contig40_243993_244304_-) or (bin_055_contig40_245855_249721_-) or (bin_055_contig29_203588_206002_-) or (bin_055_contig16_47868_48719_-) or (bin_055_contig16_50719_51513_-) or (bin_055_contig40_244298_244792_-) or (bin_055_contig40_244719_245846_-) or (bin_055_contig29_202191_203504_-) or (bin_055_contig16_50103_50846_-) or (bin_055_contig16_49003_50106_-) or (bin_055_contig16_48836_48991_-).
- succinate [extracellular] + a plastoquinone [cytosol] => fumarate [extracellular] + a plastoquinol [cytosol]. RXN1YI0-14, encoded by (bin_055_contig16_35642_35977_+) or (bin_055_contig29_175044_176966_-) or (bin_055_contig16_35388_35585_+) or (bin_055_contig29_185505_186101_+).
- fumarate [extracellular] + 2 H+ [extracellular] + 2 e- [cytosol] => succinate [extracellular]. RXN1YI0-24, no gene assigned.
- a 1,3-β-D-glucan + H2O => a 1,3-β-D-glucan + D-glucopyranose in the cytosol. glucan endo-1,3-beta-D-glucosidase, encoded by bin_055_contig25_36159_37541_-.
- a 1,3-β-D-glucan + H2O => a 1,3-β-D-glucan + α-D-glucopyranose in the cytosol. 3.2.1.58-RXN, encoded by (bin_055_contig36_7700_8206_-) or (bin_055_contig36_8241_9047_-).
- sucrose + a levan => a levan + D-glucopyranose in the cytosol. LEVANSUCRASE-RXN, encoded by bin_055_contig27_59428_60675_+.
- 1,2-dihydroxy-5-(methylsulfanyl)pent-1-en-3-one + dioxygen => H+ + 3-(methylsulfanyl)propanoate + formate + carbon monoxide in the cytosol. 1,2-dihydroxy-5-(methylthio)pent-1-en-3-one:oxygen oxidoreductase, encoded by bin_055_contig16_241949_242605_-.
- 1,2-dihydroxy-5-(methylsulfanyl)pent-1-en-3-one + dioxygen => H+ + 4-(methylsulfanyl)-2-oxobutanoate + formate in the cytosol. 1,2-dihydroxy-5-(methylthio)pent-1-en-3-one:oxygen oxidoreductase, encoded by bin_055_contig16_241949_242605_-.